Cardiolipin Biosynthesis CL(18:1(9Z)/22:5(7Z,10Z,13Z,16Z,19Z)/18:2(9Z,12Z)/18:1(11Z)) (SMP0094673, PW095694)

Organism: Rattus norvegicus
Category: Metabolic

Summary
Cardiolipin (CL) is an important component of the inner mitochondrial membrane where it constitutes about 20% of the total lipid composition. It is essential for the optimal function of numerous enzymes that are involved in mitochondrial energy metabolism (Wikipedia). Cardiolipin biosynthesis occurs mainly in the mitochondria, but there also exists an alternative synthesis route for CDP-diacylglycerol that takes place in the endoplasmic reticulum. This second route may supplement this pathway. All membrane-localized enzymes are coloured dark green in the image. First, dihydroxyacetone phosphate (or glycerone phosphate) from glycolysis is used by the cytosolic enzyme glycerol-3-phosphate dehydrogenase [NAD(+)] to synthesize sn-glycerol 3-phosphate. Second, the mitochondrial outer membrane enzyme glycerol-3-phosphate acyltransferase esterifies an acyl-group to the sn-1 position of sn-glycerol 3-phosphate to form 1-acyl-sn-glycerol 3-phosphate (lysophosphatidic acid or LPA). Third, the enzyme 1-acyl-sn-glycerol-3-phosphate acyltransferase converts LPA into phosphatidic acid (PA or 1,2-diacyl-sn-glycerol 3-phosphate) by esterifying an acyl-group to the sn-2 position of the glycerol backbone. PA is then transferred to the inner mitochondrial membrane to continue cardiolipin synthesis. Fourth, magnesium-dependent phosphatidate cytidylyltransferase catalyzes the conversion of PA into CDP-diacylglycerol. Fifth, CDP-diacylglycerol--glycerol-3-phosphate 3-phosphatidyltransferase synthesizes phosphatidylglycerophosphate (PGP). Sixth, phosphatidylglycerophosphatase and protein-tyrosine phosphatase dephosphorylates PGP to form phosphatidylglycerol (PG). Last, cardiolipin synthase catalyzes the synthesis of cardiolipin by transferring a phosphatidyl group from a second CDP-diacylglycerol to PG. It requires a divalent metal cation cofactor.

Steps
1. NADH + Dihydroxyacetone phosphate + Hydrogen Ion => NAD + Glycerol 3-phosphate; enzyme: Glycerol-3-phosphate dehydrogenase [NAD(+)], cytoplasmic (Gpd1l)
2. Oleoyl-CoA + Glycerol 3-phosphate => Coenzyme A + LPA(18:1(9Z)/0:0); enzyme: Glycerol-3-phosphate acyltransferase 2, mitochondrial (Gpat2)
3. Clupanodonoyl-CoA + LPA(18:1(9Z)/0:0) => Coenzyme A + PA(18:1(9Z)/22:5(7Z,10Z,13Z,16Z,19Z)); enzyme: 1-acylglycerol-3-phosphate O-acyltransferase 1
4. Transport: PA(18:1(9Z)/22:5(7Z,10Z,13Z,16Z,19Z)) [Mitochondrial Outer Membrane] => PA(18:1(9Z)/22:5(7Z,10Z,13Z,16Z,19Z)) [Mitochondrial Inner Membrane]
5. Cytidine triphosphate + PA(18:1(9Z)/22:5(7Z,10Z,13Z,16Z,19Z)) => CDP-DG(18:1(9Z)/22:5(7Z,10Z,13Z,16Z,19Z)) + Pyrophosphate; enzyme: Phosphatidate cytidylyltransferase (Cds2); EC 2.7.7.41
6. CDP-DG(18:1(9Z)/22:5(7Z,10Z,13Z,16Z,19Z)) + Glycerol 3-phosphate => Cytidine monophosphate + PGP(18:1(9Z)/22:5(7Z,10Z,13Z,16Z,19Z)); enzyme: CDP-diacylglycerol--glycerol-3-phosphate 3-phosphatidyltransferase (Pgs1); EC 2.7.8.5
7. Water + PGP(18:1(9Z)/22:5(7Z,10Z,13Z,16Z,19Z)) => PG(18:1(9Z)/22:5(7Z,10Z,13Z,16Z,19Z)) + Phosphate; enzyme: Phosphatidylglycerophosphatase and protein-tyrosine phosphatase 1 (Ptpmt1)
8. CDP-DG(18:2(9Z,12Z)/18:1(11Z)) + PG(18:1(9Z)/22:5(7Z,10Z,13Z,16Z,19Z)) => Cytidine monophosphate + CL(18:1(9Z)/22:5(7Z,10Z,13Z,16Z,19Z)/18:2(9Z,12Z)/18:1(11Z)); enzyme: Cardiolipin synthase (CMP-forming) (Crls1)

Linked pathways
Glycolysis via Dihydroxyacetone phosphate

Proteins
Phosphatidate cytidylyltransferase (Cds2, G3V8W2); Phosphatidylglycerophosphatase and protein-tyrosine phosphatase 1 (Ptpmt1, G3V7B6); CDP-diacylglycerol--glycerol-3-phosphate 3-phosphatidyltransferase (Pgs1, D4A5W8); Cardiolipin synthase (CMP-forming) (Crls1, Q5U2V5); Glycerol-3-phosphate dehydrogenase [NAD(+)] (Gpd1l, D3ZAP9); Glycerol-3-phosphate acyltransferase 2, mitochondrial (Gpat2, D3ZI76); 1-acylglycerol-3-phosphate O-acyltransferase 1

Metabolites
CDP-DG(18:1(9Z)/22:5(7Z,10Z,13Z,16Z,19Z)); CDP-DG(18:2(9Z,12Z)/18:1(11Z)); CL(18:1(9Z)/22:5(7Z,10Z,13Z,16Z,19Z)/18:2(9Z,12Z)/18:1(11Z)); Clupanodonoyl-CoA; Coenzyme A; Cytidine monophosphate; Cytidine triphosphate; Dihydroxyacetone phosphate; Glycerol 3-phosphate; Hydrogen Ion; LPA(18:1(9Z)/0:0); NAD; NADH; Oleoyl-CoA; PA(18:1(9Z)/22:5(7Z,10Z,13Z,16Z,19Z)); PG(18:1(9Z)/22:5(7Z,10Z,13Z,16Z,19Z)); PGP(18:1(9Z)/22:5(7Z,10Z,13Z,16Z,19Z)); Phosphate; Pyrophosphate; Water